One subsystem of KBase model GCF_000949425.1, a genome-scale metabolic model of Paenibacillus sp. IHBB 10380: 12 reactions and 23 genes.
The model file names no subsystems; reactions are grouped by the subsystem or pathway that their identifiers have in BiGG, VMH, KEGG or MetaCyc, so a group may be only a fragment of its pathway.

1. L-Aspartic acid:oxygen oxidoreductase (deaminating), EC 1.4.3.16, 1.4.3.2
   H2O + O2 + L-Aspartate => NH3 + H2O2 + Oxaloacetate  (cytosol)
   Genes: UB51_RS22405
   KEGG R00357

2. L-Aspartate:2-oxoglutarate aminotransferase, EC 2.6.1.1
   2-Oxoglutarate + L-Aspartate <=> L-Glutamate + Oxaloacetate  (cytosol)
   Genes: UB51_RS15475 and UB51_RS08825 and UB51_RS18045 and UB51_RS18035 and UB51_RS01870 and UB51_RS15645 and UB51_RS17370 and UB51_RS09240 and UB51_RS08805
   KEGG R00355

3. L-glutamine:D-fructose-6-phosphate isomerase (deaminating), EC 2.6.1.16
   L-Glutamine + D-fructose-6-phosphate <=> L-Glutamate + D-Glucosamine phosphate  (cytosol)
   Genes: UB51_RS19250
   KEGG R00768

4. 4-Aminobutanoate:2-oxoglutarate aminotransferase, EC 2.6.1.19
   2-Oxoglutarate + GABA <=> L-Glutamate + 4-Oxobutanoate  (cytosol)
   Genes: UB51_RS24335
   KEGG R01648

5. L-Glutamate:ammonia ligase (ADP-forming), EC 6.3.1.2
   ATP + NH3 + L-Glutamate => ADP + Phosphate + L-Glutamine + H+  (cytosol)
   Genes: UB51_RS15510 and UB51_RS07115
   KEGG R00253

6. L-aspartate:L-glutamine amido-ligase (AMP-forming), EC 6.3.5.4
   H2O + ATP + L-Aspartate + L-Glutamine => PPi + AMP + L-Glutamate + 2 H+ + L-Asparagine  (cytosol)
   Genes: UB51_RS17535
   KEGG R00578

7. L-Glutamate:NADP+ oxidoreductase (deaminating), EC 1.4.1.3, 1.4.1.4
   H2O + NADP + L-Glutamate <=> NADPH + NH3 + 2-Oxoglutarate + H+  (cytosol)
   Genes: UB51_RS20720
   KEGG R00248

8. L-Glutamate:NADP+ oxidoreductase (transaminating), EC 1.4.1.13
   NADP + 2 L-Glutamate <=> NADPH + 2-Oxoglutarate + L-Glutamine + H+  (cytosol)
   Genes: UB51_RS17975 and UB51_RS05930 and UB51_RS07385
   KEGG R00114

9. L-Alanine:NAD+ oxidoreductase (deaminating), EC 1.4.1.1
   H2O + NAD + L-Alanine <=> NADH + NH3 + Pyruvate + H+  (cytosol)
   Genes: UB51_RS20910
   KEGG R00396

10. L-Citrulline:L-aspartate ligase (AMP-forming), EC 6.3.4.5
   ATP + L-Aspartate + Citrulline <=> PPi + AMP + 2 H+ + L-Argininosuccinate  (cytosol)
   Genes: UB51_RS20015
   KEGG R01954

11. 2-(Nomega-L-arginino)succinate arginine-lyase (fumarate-forming), EC 4.3.2.1
   L-Argininosuccinate <=> L-Arginine + Fumarate  (cytosol)
   Genes: UB51_RS20010
   KEGG R01086

12. L-Aspartate ammonia-lyase, EC 3.5.1.38, 4.3.1.1
   L-Aspartate <=> NH3 + Fumarate  (cytosol)
   Genes: UB51_RS13420
   KEGG R00490

Genes: UB51_RS22405, UB51_RS17535, UB51_RS20010, UB51_RS19250, UB51_RS24335, UB51_RS15510, UB51_RS07115, UB51_RS20720, UB51_RS20910, UB51_RS15475, UB51_RS08825, UB51_RS18045, UB51_RS18035, UB51_RS01870, UB51_RS15645, UB51_RS17370, UB51_RS09240, UB51_RS08805, UB51_RS20015, UB51_RS17975, UB51_RS05930, UB51_RS07385, UB51_RS13420

Subsystem: Alanine, aspartate and glutamate metabolism